Reactions with no subsystem in Saccharomyces cerevisiae S288C (part 67 of 132)
Subsystem of modelSCE_EST (edkerk/pcSecYeastSpecies), a genome-scale metabolic model of Saccharomyces cerevisiae S288C. It holds 21264 reactions and 874 genes.

12665. MLCL (1-16:0, 2-16:1, 4-18:1):PC (1-16:1, 2-16:1) acyltransferase, mitochondrial membrane (r_2725_fwd)
   monolysocardiolipin (1-16:0, 2-16:1, 4-18:1) + phosphatidylcholine (1-16:1, 2-16:1) -> cardiolipin (1-16:0, 2-16:1, 3-16:1, 4-18:1) + 1-acylglycerophosphocholine (16:1)  (mitochondrial membrane)
   Genes: TAZ1

12666. MLCL (1-16:0, 2-16:1, 4-18:1):PC (1-18:0, 2-16:1) acyltransferase, mitochondrial membrane (r_2726_rvs)
   cardiolipin (1-16:0, 2-16:1, 3-16:1, 4-18:1) + 1-acylglycerophosphocholine (18:0) -> monolysocardiolipin (1-16:0, 2-16:1, 4-18:1) + phosphatidylcholine (1-18:0, 2-16:1)  (mitochondrial membrane)
   Genes: TAZ1

12667. MLCL (1-16:0, 2-16:1, 4-18:1):PC (1-18:0, 2-16:1) acyltransferase, mitochondrial membrane (r_2726_fwd)
   monolysocardiolipin (1-16:0, 2-16:1, 4-18:1) + phosphatidylcholine (1-18:0, 2-16:1) -> cardiolipin (1-16:0, 2-16:1, 3-16:1, 4-18:1) + 1-acylglycerophosphocholine (18:0)  (mitochondrial membrane)
   Genes: TAZ1

12668. MLCL (1-16:0, 2-16:1, 4-18:1):PC (1-18:1, 2-16:1) acyltransferase, mitochondrial membrane (r_2727_rvs)
   cardiolipin (1-16:0, 2-16:1, 3-16:1, 4-18:1) + 1-acylglycerophosphocholine (18:1) -> monolysocardiolipin (1-16:0, 2-16:1, 4-18:1) + phosphatidylcholine (1-18:1, 2-16:1)  (mitochondrial membrane)
   Genes: TAZ1

12669. MLCL (1-16:0, 2-16:1, 4-18:1):PC (1-18:1, 2-16:1) acyltransferase, mitochondrial membrane (r_2727_fwd)
   monolysocardiolipin (1-16:0, 2-16:1, 4-18:1) + phosphatidylcholine (1-18:1, 2-16:1) -> cardiolipin (1-16:0, 2-16:1, 3-16:1, 4-18:1) + 1-acylglycerophosphocholine (18:1)  (mitochondrial membrane)
   Genes: TAZ1

12670. MLCL (1-16:0, 2-16:1, 4-18:1):PC (1-18:1, 2-18:1) acyltransferase, mitochondrial membrane (r_2731_rvs)
   1-acylglycerophosphocholine (18:1) + cardiolipin (1-16:0, 2-16:1, 3-18:1, 4-18:1) -> monolysocardiolipin (1-16:0, 2-16:1, 4-18:1) + phosphatidylcholine (1-18:1, 2-18:1)  (mitochondrial membrane)
   Genes: TAZ1

12671. MLCL (1-16:0, 2-16:1, 4-18:1):PC (1-16:0, 2-18:1) acyltransferase, mitochondrial membrane (r_2728_fwd)
   monolysocardiolipin (1-16:0, 2-16:1, 4-18:1) + phosphatidylcholine (1-16:0, 2-18:1) -> 1-acylglycerophosphocholine (16:0) + cardiolipin (1-16:0, 2-16:1, 3-18:1, 4-18:1)  (mitochondrial membrane)
   Genes: TAZ1

12672. MLCL (1-16:0, 2-16:1, 4-18:1):PC (1-16:0, 2-18:1) acyltransferase, mitochondrial membrane (r_2728_rvs)
   1-acylglycerophosphocholine (16:0) + cardiolipin (1-16:0, 2-16:1, 3-18:1, 4-18:1) -> monolysocardiolipin (1-16:0, 2-16:1, 4-18:1) + phosphatidylcholine (1-16:0, 2-18:1)  (mitochondrial membrane)
   Genes: TAZ1

12673. MLCL (1-16:0, 2-16:1, 4-18:1):PC (1-18:0, 2-18:1) acyltransferase, mitochondrial membrane (r_2730_fwd)
   monolysocardiolipin (1-16:0, 2-16:1, 4-18:1) + phosphatidylcholine (1-18:0, 2-18:1) -> 1-acylglycerophosphocholine (18:0) + cardiolipin (1-16:0, 2-16:1, 3-18:1, 4-18:1)  (mitochondrial membrane)
   Genes: TAZ1

12674. MLCL (2-18:1, 3-16:0, 4-18:1):PC (1-18:0, 2-18:1) acyltransferase, mitochondrial membrane (r_2706_rvs)
   1-acylglycerophosphocholine (18:0) + cardiolipin (1-18:1, 2-18:1, 3-16:0, 4-18:1) -> monolysocardiolipin (2-18:1, 3-16:0, 4-18:1) + phosphatidylcholine (1-18:0, 2-18:1)  (mitochondrial membrane)
   Genes: TAZ1

12675. MLCL (1-16:1, 2-16:1, 4-18:1):PC (1-18:0, 2-18:1) acyltransferase, mitochondrial membrane (r_2746_fwd)
   monolysocardiolipin (1-16:1, 2-16:1, 4-18:1) + phosphatidylcholine (1-18:0, 2-18:1) -> 1-acylglycerophosphocholine (18:0) + cardiolipin (1-16:1, 2-16:1, 3-18:1, 4-18:1)  (mitochondrial membrane)
   Genes: TAZ1

12676. MLCL (2-18:1, 3-16:1, 4-18:1):PC (1-18:0, 2-18:1) acyltransferase, mitochondrial membrane (r_2714_rvs)
   1-acylglycerophosphocholine (18:0) + cardiolipin (1-18:1, 2-18:1, 3-16:1, 4-18:1) -> monolysocardiolipin (2-18:1, 3-16:1, 4-18:1) + phosphatidylcholine (1-18:0, 2-18:1)  (mitochondrial membrane)
   Genes: TAZ1

12677. MLCL (1-18:0, 2-16:1, 4-16:1):PC (1-18:0, 2-18:1) acyltransferase, mitochondrial membrane (r_2754_fwd)
   monolysocardiolipin (1-18:0, 2-16:1, 4-16:1) + phosphatidylcholine (1-18:0, 2-18:1) -> cardiolipin (1-18:0, 2-16:1, 3-18:1, 4-16:1) + 1-acylglycerophosphocholine (18:0)  (mitochondrial membrane)
   Genes: TAZ1

12678. CL (1-18:0, 2-16:1, 3-18:1, 4-16:1) phospholipase (1-position), mitochondrial membrane (r_2593)
   H2O + cardiolipin (1-18:0, 2-16:1, 3-18:1, 4-16:1) -> H+ + monolysocardiolipin (2-16:1, 3-18:1, 4-16:1) + stearate  (mitochondrial membrane)
   Genes: CLD1

12679. MLCL (1-18:0, 2-16:1, 4-16:1):PC (1-16:0, 2-18:1) acyltransferase, mitochondrial membrane (r_2752_rvs)
   cardiolipin (1-18:0, 2-16:1, 3-18:1, 4-16:1) + 1-acylglycerophosphocholine (16:0) -> monolysocardiolipin (1-18:0, 2-16:1, 4-16:1) + phosphatidylcholine (1-16:0, 2-18:1)  (mitochondrial membrane)
   Genes: TAZ1

12680. MLCL (1-18:0, 2-16:1, 4-16:1):PC (1-16:0, 2-16:1) acyltransferase, mitochondrial membrane (r_2748_fwd)
   monolysocardiolipin (1-18:0, 2-16:1, 4-16:1) + phosphatidylcholine (1-16:0, 2-16:1) -> cardiolipin (1-18:0, 2-16:1, 3-16:1, 4-16:1) + 1-acylglycerophosphocholine (16:0)  (mitochondrial membrane)
   Genes: TAZ1

12681. CL (1-18:0, 2-16:1, 3-16:1, 4-16:1) phospholipase (1-position), mitochondrial membrane (r_2591)
   H2O + cardiolipin (1-18:0, 2-16:1, 3-16:1, 4-16:1) -> H+ + monolysocardiolipin (2-16:1, 3-16:1, 4-16:1) + stearate  (mitochondrial membrane)
   Genes: CLD1

12682. MLCL (1-18:0, 2-16:1, 4-16:1):PC (1-16:0, 2-16:1) acyltransferase, mitochondrial membrane (r_2748_rvs)
   cardiolipin (1-18:0, 2-16:1, 3-16:1, 4-16:1) + 1-acylglycerophosphocholine (16:0) -> monolysocardiolipin (1-18:0, 2-16:1, 4-16:1) + phosphatidylcholine (1-16:0, 2-16:1)  (mitochondrial membrane)
   Genes: TAZ1

12683. MLCL (1-18:0, 2-16:1, 4-16:1):PC (1-16:1, 2-16:1) acyltransferase, mitochondrial membrane (r_2749_fwd)
   monolysocardiolipin (1-18:0, 2-16:1, 4-16:1) + phosphatidylcholine (1-16:1, 2-16:1) -> cardiolipin (1-18:0, 2-16:1, 3-16:1, 4-16:1) + 1-acylglycerophosphocholine (16:1)  (mitochondrial membrane)
   Genes: TAZ1

12684. MLCL (1-18:0, 2-16:1, 4-16:1):PC (1-16:1, 2-16:1) acyltransferase, mitochondrial membrane (r_2749_rvs)
   cardiolipin (1-18:0, 2-16:1, 3-16:1, 4-16:1) + 1-acylglycerophosphocholine (16:1) -> monolysocardiolipin (1-18:0, 2-16:1, 4-16:1) + phosphatidylcholine (1-16:1, 2-16:1)  (mitochondrial membrane)
   Genes: TAZ1

12685. MLCL (1-18:0, 2-16:1, 4-16:1):PC (1-18:0, 2-16:1) acyltransferase, mitochondrial membrane (r_2750_fwd)
   monolysocardiolipin (1-18:0, 2-16:1, 4-16:1) + phosphatidylcholine (1-18:0, 2-16:1) -> cardiolipin (1-18:0, 2-16:1, 3-16:1, 4-16:1) + 1-acylglycerophosphocholine (18:0)  (mitochondrial membrane)
   Genes: TAZ1

12686. MLCL (1-18:0, 2-16:1, 4-16:1):PC (1-18:0, 2-16:1) acyltransferase, mitochondrial membrane (r_2750_rvs)
   cardiolipin (1-18:0, 2-16:1, 3-16:1, 4-16:1) + 1-acylglycerophosphocholine (18:0) -> monolysocardiolipin (1-18:0, 2-16:1, 4-16:1) + phosphatidylcholine (1-18:0, 2-16:1)  (mitochondrial membrane)
   Genes: TAZ1

12687. MLCL (1-18:0, 2-16:1, 4-16:1):PC (1-18:1, 2-16:1) acyltransferase, mitochondrial membrane (r_2751_fwd)
   monolysocardiolipin (1-18:0, 2-16:1, 4-16:1) + phosphatidylcholine (1-18:1, 2-16:1) -> cardiolipin (1-18:0, 2-16:1, 3-16:1, 4-16:1) + 1-acylglycerophosphocholine (18:1)  (mitochondrial membrane)
   Genes: TAZ1

12688. MLCL (1-18:0, 2-16:1, 4-16:1):PC (1-18:1, 2-16:1) acyltransferase, mitochondrial membrane (r_2751_rvs)
   cardiolipin (1-18:0, 2-16:1, 3-16:1, 4-16:1) + 1-acylglycerophosphocholine (18:1) -> monolysocardiolipin (1-18:0, 2-16:1, 4-16:1) + phosphatidylcholine (1-18:1, 2-16:1)  (mitochondrial membrane)
   Genes: TAZ1

12689. MLCL (1-18:0, 2-16:1, 4-16:1):PC (1-16:0, 2-18:1) acyltransferase, mitochondrial membrane (r_2752_fwd)
   monolysocardiolipin (1-18:0, 2-16:1, 4-16:1) + phosphatidylcholine (1-16:0, 2-18:1) -> cardiolipin (1-18:0, 2-16:1, 3-18:1, 4-16:1) + 1-acylglycerophosphocholine (16:0)  (mitochondrial membrane)
   Genes: TAZ1

12690. MLCL (1-18:0, 2-16:1, 4-16:1):PC (1-16:1, 2-18:1) acyltransferase, mitochondrial membrane (r_2753_rvs)
   cardiolipin (1-18:0, 2-16:1, 3-18:1, 4-16:1) + 1-acylglycerophosphocholine (16:1) -> monolysocardiolipin (1-18:0, 2-16:1, 4-16:1) + phosphatidylcholine (1-16:1, 2-18:1)  (mitochondrial membrane)
   Genes: TAZ1

12691. MLCL (1-18:0, 2-16:1, 4-16:1):PC (1-16:1, 2-18:1) acyltransferase, mitochondrial membrane (r_2753_fwd)
   monolysocardiolipin (1-18:0, 2-16:1, 4-16:1) + phosphatidylcholine (1-16:1, 2-18:1) -> cardiolipin (1-18:0, 2-16:1, 3-18:1, 4-16:1) + 1-acylglycerophosphocholine (16:1)  (mitochondrial membrane)
   Genes: TAZ1

12692. MLCL (1-18:0, 2-16:1, 4-16:1):PC (1-18:0, 2-18:1) acyltransferase, mitochondrial membrane (r_2754_rvs)
   cardiolipin (1-18:0, 2-16:1, 3-18:1, 4-16:1) + 1-acylglycerophosphocholine (18:0) -> monolysocardiolipin (1-18:0, 2-16:1, 4-16:1) + phosphatidylcholine (1-18:0, 2-18:1)  (mitochondrial membrane)
   Genes: TAZ1

12693. MLCL (1-18:0, 2-16:1, 4-16:1):PC (1-18:1, 2-18:1) acyltransferase, mitochondrial membrane (r_2755_fwd)
   monolysocardiolipin (1-18:0, 2-16:1, 4-16:1) + phosphatidylcholine (1-18:1, 2-18:1) -> cardiolipin (1-18:0, 2-16:1, 3-18:1, 4-16:1) + 1-acylglycerophosphocholine (18:1)  (mitochondrial membrane)
   Genes: TAZ1

12694. MLCL (1-18:0, 2-16:1, 4-16:1):PC (1-18:1, 2-18:1) acyltransferase, mitochondrial membrane (r_2755_rvs)
   cardiolipin (1-18:0, 2-16:1, 3-18:1, 4-16:1) + 1-acylglycerophosphocholine (18:1) -> monolysocardiolipin (1-18:0, 2-16:1, 4-16:1) + phosphatidylcholine (1-18:1, 2-18:1)  (mitochondrial membrane)
   Genes: TAZ1

12695. MLCL (1-16:1, 2-16:1, 4-18:1):PC (1-18:1, 2-18:1) acyltransferase, mitochondrial membrane (r_2747_fwd)
   monolysocardiolipin (1-16:1, 2-16:1, 4-18:1) + phosphatidylcholine (1-18:1, 2-18:1) -> 1-acylglycerophosphocholine (18:1) + cardiolipin (1-16:1, 2-16:1, 3-18:1, 4-18:1)  (mitochondrial membrane)
   Genes: TAZ1

12696. MLCL (1-16:1, 2-16:1, 4-18:1):PC (1-18:1, 2-18:1) acyltransferase, mitochondrial membrane (r_2747_rvs)
   1-acylglycerophosphocholine (18:1) + cardiolipin (1-16:1, 2-16:1, 3-18:1, 4-18:1) -> monolysocardiolipin (1-16:1, 2-16:1, 4-18:1) + phosphatidylcholine (1-18:1, 2-18:1)  (mitochondrial membrane)
   Genes: TAZ1

12697. MLCL (1-16:1, 2-16:1, 4-18:1):PC (1-16:1, 2-18:1) acyltransferase, mitochondrial membrane (r_2745_fwd)
   monolysocardiolipin (1-16:1, 2-16:1, 4-18:1) + phosphatidylcholine (1-16:1, 2-18:1) -> 1-acylglycerophosphocholine (16:1) + cardiolipin (1-16:1, 2-16:1, 3-18:1, 4-18:1)  (mitochondrial membrane)
   Genes: TAZ1

12698. MLCL (1-16:0, 2-16:1, 4-18:1):PC (1-16:1, 2-18:1) acyltransferase, mitochondrial membrane (r_2729_rvs)
   1-acylglycerophosphocholine (16:1) + cardiolipin (1-16:0, 2-16:1, 3-18:1, 4-18:1) -> monolysocardiolipin (1-16:0, 2-16:1, 4-18:1) + phosphatidylcholine (1-16:1, 2-18:1)  (mitochondrial membrane)
   Genes: TAZ1

12699. MLCL (1-18:0, 2-16:1, 4-18:1):PC (1-16:1, 2-18:1) acyltransferase, mitochondrial membrane (r_2761_fwd)
   monolysocardiolipin (1-18:0, 2-16:1, 4-18:1) + phosphatidylcholine (1-16:1, 2-18:1) -> 1-acylglycerophosphocholine (16:1) + cardiolipin (1-18:0, 2-16:1, 3-18:1, 4-18:1)  (mitochondrial membrane)
   Genes: TAZ1

12700. MLCL (1-16:1, 2-16:1, 4-18:1):PC (1-16:1, 2-18:1) acyltransferase, mitochondrial membrane (r_2745_rvs)
   1-acylglycerophosphocholine (16:1) + cardiolipin (1-16:1, 2-16:1, 3-18:1, 4-18:1) -> monolysocardiolipin (1-16:1, 2-16:1, 4-18:1) + phosphatidylcholine (1-16:1, 2-18:1)  (mitochondrial membrane)
   Genes: TAZ1

12701. MLCL (1-18:1, 2-16:1, 4-18:1):PC (1-16:1, 2-18:1) acyltransferase, mitochondrial membrane (r_2777_fwd)
   monolysocardiolipin (1-18:1, 2-16:1, 4-18:1) + phosphatidylcholine (1-16:1, 2-18:1) -> 1-acylglycerophosphocholine (16:1) + cardiolipin (1-18:1, 2-16:1, 3-18:1, 4-18:1)  (mitochondrial membrane)
   Genes: TAZ1

12702. MLCL (1-18:0, 2-16:1, 4-18:1):PC (1-16:1, 2-16:1) acyltransferase, mitochondrial membrane (r_2757_rvs)
   cardiolipin (1-18:0, 2-16:1, 3-16:1, 4-18:1) + 1-acylglycerophosphocholine (16:1) -> monolysocardiolipin (1-18:0, 2-16:1, 4-18:1) + phosphatidylcholine (1-16:1, 2-16:1)  (mitochondrial membrane)
   Genes: TAZ1

12703. MLCL (1-18:0, 2-16:1, 4-18:1):PC (1-16:0, 2-16:1) acyltransferase, mitochondrial membrane (r_2756_fwd)
   monolysocardiolipin (1-18:0, 2-16:1, 4-18:1) + phosphatidylcholine (1-16:0, 2-16:1) -> cardiolipin (1-18:0, 2-16:1, 3-16:1, 4-18:1) + 1-acylglycerophosphocholine (16:0)  (mitochondrial membrane)
   Genes: TAZ1

12704. CL (1-18:0, 2-16:1, 3-16:1, 4-18:1) phospholipase (1-position), mitochondrial membrane (r_2595)
   H2O + cardiolipin (1-18:0, 2-16:1, 3-16:1, 4-18:1) -> H+ + monolysocardiolipin (2-16:1, 3-16:1, 4-18:1) + stearate  (mitochondrial membrane)
   Genes: CLD1

12705. MLCL (1-18:0, 2-16:1, 4-18:1):PC (1-16:0, 2-16:1) acyltransferase, mitochondrial membrane (r_2756_rvs)
   cardiolipin (1-18:0, 2-16:1, 3-16:1, 4-18:1) + 1-acylglycerophosphocholine (16:0) -> monolysocardiolipin (1-18:0, 2-16:1, 4-18:1) + phosphatidylcholine (1-16:0, 2-16:1)  (mitochondrial membrane)
   Genes: TAZ1

12706. MLCL (1-18:0, 2-16:1, 4-18:1):PC (1-16:1, 2-16:1) acyltransferase, mitochondrial membrane (r_2757_fwd)
   monolysocardiolipin (1-18:0, 2-16:1, 4-18:1) + phosphatidylcholine (1-16:1, 2-16:1) -> cardiolipin (1-18:0, 2-16:1, 3-16:1, 4-18:1) + 1-acylglycerophosphocholine (16:1)  (mitochondrial membrane)
   Genes: TAZ1

12707. MLCL (1-18:0, 2-16:1, 4-18:1):PC (1-18:0, 2-16:1) acyltransferase, mitochondrial membrane (r_2758_rvs)
   cardiolipin (1-18:0, 2-16:1, 3-16:1, 4-18:1) + 1-acylglycerophosphocholine (18:0) -> monolysocardiolipin (1-18:0, 2-16:1, 4-18:1) + phosphatidylcholine (1-18:0, 2-16:1)  (mitochondrial membrane)
   Genes: TAZ1

12708. MLCL (1-18:0, 2-16:1, 4-18:1):PC (1-18:0, 2-16:1) acyltransferase, mitochondrial membrane (r_2758_fwd)
   monolysocardiolipin (1-18:0, 2-16:1, 4-18:1) + phosphatidylcholine (1-18:0, 2-16:1) -> cardiolipin (1-18:0, 2-16:1, 3-16:1, 4-18:1) + 1-acylglycerophosphocholine (18:0)  (mitochondrial membrane)
   Genes: TAZ1

12709. MLCL (1-18:0, 2-16:1, 4-18:1):PC (1-18:1, 2-16:1) acyltransferase, mitochondrial membrane (r_2759_rvs)
   cardiolipin (1-18:0, 2-16:1, 3-16:1, 4-18:1) + 1-acylglycerophosphocholine (18:1) -> monolysocardiolipin (1-18:0, 2-16:1, 4-18:1) + phosphatidylcholine (1-18:1, 2-16:1)  (mitochondrial membrane)
   Genes: TAZ1

12710. MLCL (1-18:0, 2-16:1, 4-18:1):PC (1-18:1, 2-16:1) acyltransferase, mitochondrial membrane (r_2759_fwd)
   monolysocardiolipin (1-18:0, 2-16:1, 4-18:1) + phosphatidylcholine (1-18:1, 2-16:1) -> cardiolipin (1-18:0, 2-16:1, 3-16:1, 4-18:1) + 1-acylglycerophosphocholine (18:1)  (mitochondrial membrane)
   Genes: TAZ1

12711. MLCL (1-18:0, 2-16:1, 4-18:1):PC (1-18:1, 2-18:1) acyltransferase, mitochondrial membrane (r_2763_rvs)
   1-acylglycerophosphocholine (18:1) + cardiolipin (1-18:0, 2-16:1, 3-18:1, 4-18:1) -> monolysocardiolipin (1-18:0, 2-16:1, 4-18:1) + phosphatidylcholine (1-18:1, 2-18:1)  (mitochondrial membrane)
   Genes: TAZ1

12712. MLCL (1-18:0, 2-16:1, 4-18:1):PC (1-16:0, 2-18:1) acyltransferase, mitochondrial membrane (r_2760_fwd)
   monolysocardiolipin (1-18:0, 2-16:1, 4-18:1) + phosphatidylcholine (1-16:0, 2-18:1) -> 1-acylglycerophosphocholine (16:0) + cardiolipin (1-18:0, 2-16:1, 3-18:1, 4-18:1)  (mitochondrial membrane)
   Genes: TAZ1

12713. MLCL (1-16:1, 2-16:1, 4-18:1):PC (1-16:0, 2-18:1) acyltransferase, mitochondrial membrane (r_2744_rvs)
   1-acylglycerophosphocholine (16:0) + cardiolipin (1-16:1, 2-16:1, 3-18:1, 4-18:1) -> monolysocardiolipin (1-16:1, 2-16:1, 4-18:1) + phosphatidylcholine (1-16:0, 2-18:1)  (mitochondrial membrane)
   Genes: TAZ1

12714. MLCL (1-16:0, 2-18:1, 4-16:1):PC (1-16:0, 2-18:1) acyltransferase, mitochondrial membrane (r_2784_fwd)
   monolysocardiolipin (1-16:0, 2-18:1, 4-16:1) + phosphatidylcholine (1-16:0, 2-18:1) -> cardiolipin (1-16:0, 2-18:1, 3-18:1, 4-16:1) + 1-acylglycerophosphocholine (16:0)  (mitochondrial membrane)
   Genes: TAZ1

12715. CL (1-16:0, 2-18:1, 3-18:1, 4-16:1) phospholipase (1-position), mitochondrial membrane (r_2599)
   H2O + cardiolipin (1-16:0, 2-18:1, 3-18:1, 4-16:1) -> H+ + palmitate + monolysocardiolipin (2-18:1, 3-18:1, 4-16:1)  (mitochondrial membrane)
   Genes: CLD1

12716. MLCL (1-16:0, 2-18:1, 4-16:1):PC (1-16:0, 2-18:1) acyltransferase, mitochondrial membrane (r_2784_rvs)
   cardiolipin (1-16:0, 2-18:1, 3-18:1, 4-16:1) + 1-acylglycerophosphocholine (16:0) -> monolysocardiolipin (1-16:0, 2-18:1, 4-16:1) + phosphatidylcholine (1-16:0, 2-18:1)  (mitochondrial membrane)
   Genes: TAZ1

12717. MLCL (1-16:0, 2-18:1, 4-16:1):PC (1-16:0, 2-16:1) acyltransferase, mitochondrial membrane (r_2780_fwd)
   monolysocardiolipin (1-16:0, 2-18:1, 4-16:1) + phosphatidylcholine (1-16:0, 2-16:1) -> cardiolipin (1-16:0, 2-18:1, 3-16:1, 4-16:1) + 1-acylglycerophosphocholine (16:0)  (mitochondrial membrane)
   Genes: TAZ1

12718. CL (1-16:0, 2-18:1, 3-16:1, 4-16:1) phospholipase (1-position), mitochondrial membrane (r_2597)
   H2O + cardiolipin (1-16:0, 2-18:1, 3-16:1, 4-16:1) -> H+ + palmitate + monolysocardiolipin (2-18:1, 3-16:1, 4-16:1)  (mitochondrial membrane)
   Genes: CLD1

12719. MLCL (1-16:0, 2-18:1, 4-16:1):PC (1-16:0, 2-16:1) acyltransferase, mitochondrial membrane (r_2780_rvs)
   cardiolipin (1-16:0, 2-18:1, 3-16:1, 4-16:1) + 1-acylglycerophosphocholine (16:0) -> monolysocardiolipin (1-16:0, 2-18:1, 4-16:1) + phosphatidylcholine (1-16:0, 2-16:1)  (mitochondrial membrane)
   Genes: TAZ1

12720. MLCL (1-16:0, 2-18:1, 4-16:1):PC (1-16:1, 2-16:1) acyltransferase, mitochondrial membrane (r_2781_fwd)
   monolysocardiolipin (1-16:0, 2-18:1, 4-16:1) + phosphatidylcholine (1-16:1, 2-16:1) -> cardiolipin (1-16:0, 2-18:1, 3-16:1, 4-16:1) + 1-acylglycerophosphocholine (16:1)  (mitochondrial membrane)
   Genes: TAZ1

12721. MLCL (1-16:0, 2-18:1, 4-16:1):PC (1-16:1, 2-16:1) acyltransferase, mitochondrial membrane (r_2781_rvs)
   cardiolipin (1-16:0, 2-18:1, 3-16:1, 4-16:1) + 1-acylglycerophosphocholine (16:1) -> monolysocardiolipin (1-16:0, 2-18:1, 4-16:1) + phosphatidylcholine (1-16:1, 2-16:1)  (mitochondrial membrane)
   Genes: TAZ1

12722. MLCL (1-16:0, 2-18:1, 4-16:1):PC (1-18:0, 2-16:1) acyltransferase, mitochondrial membrane (r_2782_fwd)
   monolysocardiolipin (1-16:0, 2-18:1, 4-16:1) + phosphatidylcholine (1-18:0, 2-16:1) -> cardiolipin (1-16:0, 2-18:1, 3-16:1, 4-16:1) + 1-acylglycerophosphocholine (18:0)  (mitochondrial membrane)
   Genes: TAZ1

12723. MLCL (1-16:0, 2-18:1, 4-16:1):PC (1-18:0, 2-16:1) acyltransferase, mitochondrial membrane (r_2782_rvs)
   cardiolipin (1-16:0, 2-18:1, 3-16:1, 4-16:1) + 1-acylglycerophosphocholine (18:0) -> monolysocardiolipin (1-16:0, 2-18:1, 4-16:1) + phosphatidylcholine (1-18:0, 2-16:1)  (mitochondrial membrane)
   Genes: TAZ1

12724. MLCL (1-16:0, 2-18:1, 4-16:1):PC (1-18:1, 2-16:1) acyltransferase, mitochondrial membrane (r_2783_fwd)
   monolysocardiolipin (1-16:0, 2-18:1, 4-16:1) + phosphatidylcholine (1-18:1, 2-16:1) -> cardiolipin (1-16:0, 2-18:1, 3-16:1, 4-16:1) + 1-acylglycerophosphocholine (18:1)  (mitochondrial membrane)
   Genes: TAZ1

12725. MLCL (1-16:0, 2-18:1, 4-16:1):PC (1-18:1, 2-16:1) acyltransferase, mitochondrial membrane (r_2783_rvs)
   cardiolipin (1-16:0, 2-18:1, 3-16:1, 4-16:1) + 1-acylglycerophosphocholine (18:1) -> monolysocardiolipin (1-16:0, 2-18:1, 4-16:1) + phosphatidylcholine (1-18:1, 2-16:1)  (mitochondrial membrane)
   Genes: TAZ1

12726. MLCL (1-16:0, 2-18:1, 4-16:1):PC (1-16:1, 2-18:1) acyltransferase, mitochondrial membrane (r_2785_fwd)
   monolysocardiolipin (1-16:0, 2-18:1, 4-16:1) + phosphatidylcholine (1-16:1, 2-18:1) -> cardiolipin (1-16:0, 2-18:1, 3-18:1, 4-16:1) + 1-acylglycerophosphocholine (16:1)  (mitochondrial membrane)
   Genes: TAZ1

12727. MLCL (1-16:0, 2-18:1, 4-16:1):PC (1-16:1, 2-18:1) acyltransferase, mitochondrial membrane (r_2785_rvs)
   cardiolipin (1-16:0, 2-18:1, 3-18:1, 4-16:1) + 1-acylglycerophosphocholine (16:1) -> monolysocardiolipin (1-16:0, 2-18:1, 4-16:1) + phosphatidylcholine (1-16:1, 2-18:1)  (mitochondrial membrane)
   Genes: TAZ1

12728. MLCL (1-16:0, 2-18:1, 4-16:1):PC (1-18:0, 2-18:1) acyltransferase, mitochondrial membrane (r_2786_fwd)
   monolysocardiolipin (1-16:0, 2-18:1, 4-16:1) + phosphatidylcholine (1-18:0, 2-18:1) -> cardiolipin (1-16:0, 2-18:1, 3-18:1, 4-16:1) + 1-acylglycerophosphocholine (18:0)  (mitochondrial membrane)
   Genes: TAZ1

12729. MLCL (1-16:0, 2-18:1, 4-16:1):PC (1-18:0, 2-18:1) acyltransferase, mitochondrial membrane (r_2786_rvs)
   cardiolipin (1-16:0, 2-18:1, 3-18:1, 4-16:1) + 1-acylglycerophosphocholine (18:0) -> monolysocardiolipin (1-16:0, 2-18:1, 4-16:1) + phosphatidylcholine (1-18:0, 2-18:1)  (mitochondrial membrane)
   Genes: TAZ1

12730. MLCL (1-16:0, 2-18:1, 4-16:1):PC (1-18:1, 2-18:1) acyltransferase, mitochondrial membrane (r_2787_fwd)
   monolysocardiolipin (1-16:0, 2-18:1, 4-16:1) + phosphatidylcholine (1-18:1, 2-18:1) -> cardiolipin (1-16:0, 2-18:1, 3-18:1, 4-16:1) + 1-acylglycerophosphocholine (18:1)  (mitochondrial membrane)
   Genes: TAZ1

12731. MLCL (1-16:0, 2-18:1, 4-16:1):PC (1-18:1, 2-18:1) acyltransferase, mitochondrial membrane (r_2787_rvs)
   cardiolipin (1-16:0, 2-18:1, 3-18:1, 4-16:1) + 1-acylglycerophosphocholine (18:1) -> monolysocardiolipin (1-16:0, 2-18:1, 4-16:1) + phosphatidylcholine (1-18:1, 2-18:1)  (mitochondrial membrane)
   Genes: TAZ1

12732. MLCL (1-18:0, 2-16:1, 4-18:1):PC (1-18:1, 2-18:1) acyltransferase, mitochondrial membrane (r_2763_fwd)
   monolysocardiolipin (1-18:0, 2-16:1, 4-18:1) + phosphatidylcholine (1-18:1, 2-18:1) -> 1-acylglycerophosphocholine (18:1) + cardiolipin (1-18:0, 2-16:1, 3-18:1, 4-18:1)  (mitochondrial membrane)
   Genes: TAZ1

12733. MLCL (1-18:1, 2-16:1, 4-18:1):PC (1-18:1, 2-18:1) acyltransferase, mitochondrial membrane (r_2779_rvs)
   1-acylglycerophosphocholine (18:1) + cardiolipin (1-18:1, 2-16:1, 3-18:1, 4-18:1) -> monolysocardiolipin (1-18:1, 2-16:1, 4-18:1) + phosphatidylcholine (1-18:1, 2-18:1)  (mitochondrial membrane)
   Genes: TAZ1

12734. MLCL (1-18:1, 2-16:1, 4-18:1):PC (1-18:0, 2-18:1) acyltransferase, mitochondrial membrane (r_2778_fwd)
   monolysocardiolipin (1-18:1, 2-16:1, 4-18:1) + phosphatidylcholine (1-18:0, 2-18:1) -> 1-acylglycerophosphocholine (18:0) + cardiolipin (1-18:1, 2-16:1, 3-18:1, 4-18:1)  (mitochondrial membrane)
   Genes: TAZ1

12735. MLCL (1-16:0, 2-16:1, 4-18:1):PC (1-18:0, 2-18:1) acyltransferase, mitochondrial membrane (r_2730_rvs)
   1-acylglycerophosphocholine (18:0) + cardiolipin (1-16:0, 2-16:1, 3-18:1, 4-18:1) -> monolysocardiolipin (1-16:0, 2-16:1, 4-18:1) + phosphatidylcholine (1-18:0, 2-18:1)  (mitochondrial membrane)
   Genes: TAZ1

12736. MLCL (1-18:0, 2-16:1, 4-18:1):PC (1-18:0, 2-18:1) acyltransferase, mitochondrial membrane (r_2762_fwd)
   monolysocardiolipin (1-18:0, 2-16:1, 4-18:1) + phosphatidylcholine (1-18:0, 2-18:1) -> 1-acylglycerophosphocholine (18:0) + cardiolipin (1-18:0, 2-16:1, 3-18:1, 4-18:1)  (mitochondrial membrane)
   Genes: TAZ1

12737. MLCL (1-16:1, 2-16:1, 4-18:1):PC (1-18:0, 2-18:1) acyltransferase, mitochondrial membrane (r_2746_rvs)
   1-acylglycerophosphocholine (18:0) + cardiolipin (1-16:1, 2-16:1, 3-18:1, 4-18:1) -> monolysocardiolipin (1-16:1, 2-16:1, 4-18:1) + phosphatidylcholine (1-18:0, 2-18:1)  (mitochondrial membrane)
   Genes: TAZ1

12738. MLCL (1-16:0, 2-18:1, 4-18:1):PC (1-18:0, 2-18:1) acyltransferase, mitochondrial membrane (r_2794_fwd)
   monolysocardiolipin (1-16:0, 2-18:1, 4-18:1) + phosphatidylcholine (1-18:0, 2-18:1) -> 1-acylglycerophosphocholine (18:0) + cardiolipin (1-16:0, 2-18:1, 3-18:1, 4-18:1)  (mitochondrial membrane)
   Genes: TAZ1

12739. MLCL (1-18:0, 2-16:1, 4-18:1):PC (1-18:0, 2-18:1) acyltransferase, mitochondrial membrane (r_2762_rvs)
   1-acylglycerophosphocholine (18:0) + cardiolipin (1-18:0, 2-16:1, 3-18:1, 4-18:1) -> monolysocardiolipin (1-18:0, 2-16:1, 4-18:1) + phosphatidylcholine (1-18:0, 2-18:1)  (mitochondrial membrane)
   Genes: TAZ1

12740. MLCL (1-16:1, 2-18:1, 4-18:1):PC (1-18:0, 2-18:1) acyltransferase, mitochondrial membrane (r_2810_fwd)
   monolysocardiolipin (1-16:1, 2-18:1, 4-18:1) + phosphatidylcholine (1-18:0, 2-18:1) -> 1-acylglycerophosphocholine (18:0) + cardiolipin (1-16:1, 2-18:1, 3-18:1, 4-18:1)  (mitochondrial membrane)
   Genes: TAZ1

12741. MLCL (1-18:1, 2-16:1, 4-18:1):PC (1-18:0, 2-18:1) acyltransferase, mitochondrial membrane (r_2778_rvs)
   1-acylglycerophosphocholine (18:0) + cardiolipin (1-18:1, 2-16:1, 3-18:1, 4-18:1) -> monolysocardiolipin (1-18:1, 2-16:1, 4-18:1) + phosphatidylcholine (1-18:0, 2-18:1)  (mitochondrial membrane)
   Genes: TAZ1

12742. MLCL (1-18:1, 2-16:1, 4-18:1):PC (1-18:1, 2-18:1) acyltransferase, mitochondrial membrane (r_2779_fwd)
   monolysocardiolipin (1-18:1, 2-16:1, 4-18:1) + phosphatidylcholine (1-18:1, 2-18:1) -> 1-acylglycerophosphocholine (18:1) + cardiolipin (1-18:1, 2-16:1, 3-18:1, 4-18:1)  (mitochondrial membrane)
   Genes: TAZ1

12743. MLCL (1-16:0, 2-18:1, 4-18:1):PC (1-18:1, 2-16:1) acyltransferase, mitochondrial membrane (r_2791_rvs)
   cardiolipin (1-16:0, 2-18:1, 3-16:1, 4-18:1) + 1-acylglycerophosphocholine (18:1) -> monolysocardiolipin (1-16:0, 2-18:1, 4-18:1) + phosphatidylcholine (1-18:1, 2-16:1)  (mitochondrial membrane)
   Genes: TAZ1

12744. MLCL (1-16:0, 2-18:1, 4-18:1):PC (1-16:0, 2-16:1) acyltransferase, mitochondrial membrane (r_2788_fwd)
   monolysocardiolipin (1-16:0, 2-18:1, 4-18:1) + phosphatidylcholine (1-16:0, 2-16:1) -> cardiolipin (1-16:0, 2-18:1, 3-16:1, 4-18:1) + 1-acylglycerophosphocholine (16:0)  (mitochondrial membrane)
   Genes: TAZ1

12745. CL (1-16:0, 2-18:1, 3-16:1, 4-18:1) phospholipase (1-position), mitochondrial membrane (r_2601)
   H2O + cardiolipin (1-16:0, 2-18:1, 3-16:1, 4-18:1) -> H+ + palmitate + monolysocardiolipin (2-18:1, 3-16:1, 4-18:1)  (mitochondrial membrane)
   Genes: CLD1

12746. MLCL (1-16:0, 2-18:1, 4-18:1):PC (1-16:0, 2-16:1) acyltransferase, mitochondrial membrane (r_2788_rvs)
   cardiolipin (1-16:0, 2-18:1, 3-16:1, 4-18:1) + 1-acylglycerophosphocholine (16:0) -> monolysocardiolipin (1-16:0, 2-18:1, 4-18:1) + phosphatidylcholine (1-16:0, 2-16:1)  (mitochondrial membrane)
   Genes: TAZ1

12747. MLCL (1-16:0, 2-18:1, 4-18:1):PC (1-16:1, 2-16:1) acyltransferase, mitochondrial membrane (r_2789_fwd)
   monolysocardiolipin (1-16:0, 2-18:1, 4-18:1) + phosphatidylcholine (1-16:1, 2-16:1) -> cardiolipin (1-16:0, 2-18:1, 3-16:1, 4-18:1) + 1-acylglycerophosphocholine (16:1)  (mitochondrial membrane)
   Genes: TAZ1

12748. MLCL (1-16:0, 2-18:1, 4-18:1):PC (1-16:1, 2-16:1) acyltransferase, mitochondrial membrane (r_2789_rvs)
   cardiolipin (1-16:0, 2-18:1, 3-16:1, 4-18:1) + 1-acylglycerophosphocholine (16:1) -> monolysocardiolipin (1-16:0, 2-18:1, 4-18:1) + phosphatidylcholine (1-16:1, 2-16:1)  (mitochondrial membrane)
   Genes: TAZ1

12749. MLCL (1-16:0, 2-18:1, 4-18:1):PC (1-18:0, 2-16:1) acyltransferase, mitochondrial membrane (r_2790_fwd)
   monolysocardiolipin (1-16:0, 2-18:1, 4-18:1) + phosphatidylcholine (1-18:0, 2-16:1) -> cardiolipin (1-16:0, 2-18:1, 3-16:1, 4-18:1) + 1-acylglycerophosphocholine (18:0)  (mitochondrial membrane)
   Genes: TAZ1

12750. MLCL (1-16:0, 2-18:1, 4-18:1):PC (1-18:0, 2-16:1) acyltransferase, mitochondrial membrane (r_2790_rvs)
   cardiolipin (1-16:0, 2-18:1, 3-16:1, 4-18:1) + 1-acylglycerophosphocholine (18:0) -> monolysocardiolipin (1-16:0, 2-18:1, 4-18:1) + phosphatidylcholine (1-18:0, 2-16:1)  (mitochondrial membrane)
   Genes: TAZ1

12751. MLCL (1-16:0, 2-18:1, 4-18:1):PC (1-18:1, 2-16:1) acyltransferase, mitochondrial membrane (r_2791_fwd)
   monolysocardiolipin (1-16:0, 2-18:1, 4-18:1) + phosphatidylcholine (1-18:1, 2-16:1) -> cardiolipin (1-16:0, 2-18:1, 3-16:1, 4-18:1) + 1-acylglycerophosphocholine (18:1)  (mitochondrial membrane)
   Genes: TAZ1

12752. MLCL (1-16:0, 2-18:1, 4-18:1):PC (1-18:1, 2-18:1) acyltransferase, mitochondrial membrane (r_2795_rvs)
   1-acylglycerophosphocholine (18:1) + cardiolipin (1-16:0, 2-18:1, 3-18:1, 4-18:1) -> monolysocardiolipin (1-16:0, 2-18:1, 4-18:1) + phosphatidylcholine (1-18:1, 2-18:1)  (mitochondrial membrane)
   Genes: TAZ1

12753. MLCL (1-16:0, 2-18:1, 4-18:1):PC (1-16:0, 2-18:1) acyltransferase, mitochondrial membrane (r_2792_fwd)
   monolysocardiolipin (1-16:0, 2-18:1, 4-18:1) + phosphatidylcholine (1-16:0, 2-18:1) -> 1-acylglycerophosphocholine (16:0) + cardiolipin (1-16:0, 2-18:1, 3-18:1, 4-18:1)  (mitochondrial membrane)
   Genes: TAZ1

12754. MLCL (1-18:0, 2-16:1, 4-18:1):PC (1-16:0, 2-18:1) acyltransferase, mitochondrial membrane (r_2760_rvs)
   1-acylglycerophosphocholine (16:0) + cardiolipin (1-18:0, 2-16:1, 3-18:1, 4-18:1) -> monolysocardiolipin (1-18:0, 2-16:1, 4-18:1) + phosphatidylcholine (1-16:0, 2-18:1)  (mitochondrial membrane)
   Genes: TAZ1

12755. MLCL (1-18:1, 2-16:1, 4-18:1):PC (1-16:0, 2-18:1) acyltransferase, mitochondrial membrane (r_2776_rvs)
   1-acylglycerophosphocholine (16:0) + cardiolipin (1-18:1, 2-16:1, 3-18:1, 4-18:1) -> monolysocardiolipin (1-18:1, 2-16:1, 4-18:1) + phosphatidylcholine (1-16:0, 2-18:1)  (mitochondrial membrane)
   Genes: TAZ1

12756. MLCL (1-16:0, 2-18:1, 4-18:1):PC (1-16:0, 2-18:1) acyltransferase, mitochondrial membrane (r_2792_rvs)
   1-acylglycerophosphocholine (16:0) + cardiolipin (1-16:0, 2-18:1, 3-18:1, 4-18:1) -> monolysocardiolipin (1-16:0, 2-18:1, 4-18:1) + phosphatidylcholine (1-16:0, 2-18:1)  (mitochondrial membrane)
   Genes: TAZ1

12757. MLCL (1-16:0, 2-18:1, 4-18:1):PC (1-16:1, 2-18:1) acyltransferase, mitochondrial membrane (r_2793_fwd)
   monolysocardiolipin (1-16:0, 2-18:1, 4-18:1) + phosphatidylcholine (1-16:1, 2-18:1) -> 1-acylglycerophosphocholine (16:1) + cardiolipin (1-16:0, 2-18:1, 3-18:1, 4-18:1)  (mitochondrial membrane)
   Genes: TAZ1

12758. MLCL (1-18:0, 2-16:1, 4-18:1):PC (1-16:1, 2-18:1) acyltransferase, mitochondrial membrane (r_2761_rvs)
   1-acylglycerophosphocholine (16:1) + cardiolipin (1-18:0, 2-16:1, 3-18:1, 4-18:1) -> monolysocardiolipin (1-18:0, 2-16:1, 4-18:1) + phosphatidylcholine (1-16:1, 2-18:1)  (mitochondrial membrane)
   Genes: TAZ1

12759. MLCL (1-16:1, 2-18:1, 4-18:1):PC (1-16:1, 2-18:1) acyltransferase, mitochondrial membrane (r_2809_fwd)
   monolysocardiolipin (1-16:1, 2-18:1, 4-18:1) + phosphatidylcholine (1-16:1, 2-18:1) -> 1-acylglycerophosphocholine (16:1) + cardiolipin (1-16:1, 2-18:1, 3-18:1, 4-18:1)  (mitochondrial membrane)
   Genes: TAZ1

12760. MLCL (1-18:1, 2-16:1, 4-18:1):PC (1-16:1, 2-18:1) acyltransferase, mitochondrial membrane (r_2777_rvs)
   1-acylglycerophosphocholine (16:1) + cardiolipin (1-18:1, 2-16:1, 3-18:1, 4-18:1) -> monolysocardiolipin (1-18:1, 2-16:1, 4-18:1) + phosphatidylcholine (1-16:1, 2-18:1)  (mitochondrial membrane)
   Genes: TAZ1

12761. MLCL (1-16:0, 2-18:1, 4-18:1):PC (1-16:1, 2-18:1) acyltransferase, mitochondrial membrane (r_2793_rvs)
   1-acylglycerophosphocholine (16:1) + cardiolipin (1-16:0, 2-18:1, 3-18:1, 4-18:1) -> monolysocardiolipin (1-16:0, 2-18:1, 4-18:1) + phosphatidylcholine (1-16:1, 2-18:1)  (mitochondrial membrane)
   Genes: TAZ1

12762. MLCL (1-16:0, 2-18:1, 4-18:1):PC (1-18:1, 2-18:1) acyltransferase, mitochondrial membrane (r_2795_fwd)
   monolysocardiolipin (1-16:0, 2-18:1, 4-18:1) + phosphatidylcholine (1-18:1, 2-18:1) -> 1-acylglycerophosphocholine (18:1) + cardiolipin (1-16:0, 2-18:1, 3-18:1, 4-18:1)  (mitochondrial membrane)
   Genes: TAZ1

12763. MLCL (1-16:1, 2-18:1, 4-18:1):PC (1-18:1, 2-18:1) acyltransferase, mitochondrial membrane (r_2811_rvs)
   1-acylglycerophosphocholine (18:1) + cardiolipin (1-16:1, 2-18:1, 3-18:1, 4-18:1) -> monolysocardiolipin (1-16:1, 2-18:1, 4-18:1) + phosphatidylcholine (1-18:1, 2-18:1)  (mitochondrial membrane)
   Genes: TAZ1

12764. MLCL (1-16:1, 2-18:1, 4-18:1):PC (1-18:1, 2-18:1) acyltransferase, mitochondrial membrane (r_2811_fwd)
   monolysocardiolipin (1-16:1, 2-18:1, 4-18:1) + phosphatidylcholine (1-18:1, 2-18:1) -> 1-acylglycerophosphocholine (18:1) + cardiolipin (1-16:1, 2-18:1, 3-18:1, 4-18:1)  (mitochondrial membrane)
   Genes: TAZ1

12765. lysoPC acyltransferase (1-18:1, 2-16:1), mitochondrial membrane (r_2818)
   1-acylglycerophosphocholine (18:1) + palmitoleoyl-CoA(4-) -> phosphatidylcholine (1-18:1, 2-16:1) + CoA  (mitochondrial membrane)

12766. lysoPC acyltransferase (1-18:1, 2-18:1), mitochondrial membrane (r_2819)
   1-acylglycerophosphocholine (18:1) + oleoyl-CoA -> phosphatidylcholine (1-18:1, 2-18:1) + CoA  (mitochondrial membrane)

12767. MLCL (1-16:1, 2-18:1, 4-18:1):PC (1-16:0, 2-18:1) acyltransferase, mitochondrial membrane (r_2808_rvs)
   1-acylglycerophosphocholine (16:0) + cardiolipin (1-16:1, 2-18:1, 3-18:1, 4-18:1) -> monolysocardiolipin (1-16:1, 2-18:1, 4-18:1) + phosphatidylcholine (1-16:0, 2-18:1)  (mitochondrial membrane)
   Genes: TAZ1

12768. MLCL (1-16:1, 2-18:1, 4-18:1):PC (1-16:1, 2-18:1) acyltransferase, mitochondrial membrane (r_2809_rvs)
   1-acylglycerophosphocholine (16:1) + cardiolipin (1-16:1, 2-18:1, 3-18:1, 4-18:1) -> monolysocardiolipin (1-16:1, 2-18:1, 4-18:1) + phosphatidylcholine (1-16:1, 2-18:1)  (mitochondrial membrane)
   Genes: TAZ1

12769. MLCL (1-16:1, 2-18:1, 4-18:1):PC (1-18:0, 2-18:1) acyltransferase, mitochondrial membrane (r_2810_rvs)
   1-acylglycerophosphocholine (18:0) + cardiolipin (1-16:1, 2-18:1, 3-18:1, 4-18:1) -> monolysocardiolipin (1-16:1, 2-18:1, 4-18:1) + phosphatidylcholine (1-18:0, 2-18:1)  (mitochondrial membrane)
   Genes: TAZ1

12770. MLCL (1-16:0, 2-18:1, 4-18:1):PC (1-18:0, 2-18:1) acyltransferase, mitochondrial membrane (r_2794_rvs)
   1-acylglycerophosphocholine (18:0) + cardiolipin (1-16:0, 2-18:1, 3-18:1, 4-18:1) -> monolysocardiolipin (1-16:0, 2-18:1, 4-18:1) + phosphatidylcholine (1-18:0, 2-18:1)  (mitochondrial membrane)
   Genes: TAZ1

12771. lysoPC acyltransferase (1-16:1, 2-16:1), mitochondrial membrane (r_2814)
   1-acylglycerophosphocholine (16:1) + palmitoleoyl-CoA(4-) -> phosphatidylcholine (1-16:1, 2-16:1) + CoA  (mitochondrial membrane)

12772. lysoPC acyltransferase (1-16:1, 2-18:1), mitochondrial membrane (r_2815)
   1-acylglycerophosphocholine (16:1) + oleoyl-CoA -> phosphatidylcholine (1-16:1, 2-18:1) + CoA  (mitochondrial membrane)

12773. lysoPC acyltransferase (1-16:0, 2-16:1), mitochondrial membrane (r_2812)
   1-acylglycerophosphocholine (16:0) + palmitoleoyl-CoA(4-) -> phosphatidylcholine (1-16:0, 2-16:1) + CoA  (mitochondrial membrane)

12774. lysoPC acyltransferase (1-16:0, 2-18:1), mitochondrial membrane (r_2813)
   1-acylglycerophosphocholine (16:0) + oleoyl-CoA -> phosphatidylcholine (1-16:0, 2-18:1) + CoA  (mitochondrial membrane)

12775. lysoPC acyltransferase (1-18:0, 2-16:1), mitochondrial membrane (r_2816)
   1-acylglycerophosphocholine (18:0) + palmitoleoyl-CoA(4-) -> phosphatidylcholine (1-18:0, 2-16:1) + CoA  (mitochondrial membrane)

12776. lysoPC acyltransferase (1-18:0, 2-18:1), mitochondrial membrane (r_2817)
   1-acylglycerophosphocholine (18:0) + oleoyl-CoA -> phosphatidylcholine (1-18:0, 2-18:1) + CoA  (mitochondrial membrane)

12777. CL synthase (1-16:1, 2-16:1, 3-16:1, 4-18:1), mitochondrial membrane (r_2559)
   CDP-diacylglycerol (1-16:1, 2-16:1) + phosphatidylglycerol (1-16:1, 2-18:1) -> H+ + CMP + cardiolipin (1-16:1, 2-16:1, 3-16:1, 4-18:1)  (mitochondrial membrane)
   Genes: CRD1

12778. CL synthase (1-18:0, 2-16:1, 3-16:1, 4-18:1), mitochondrial membrane (r_2565)
   CDP-diacylglycerol (1-18:0, 2-16:1) + phosphatidylglycerol (1-16:1, 2-18:1) -> H+ + CMP + cardiolipin (1-18:0, 2-16:1, 3-16:1, 4-18:1)  (mitochondrial membrane)
   Genes: CRD1

12779. CL synthase (1-18:1, 2-16:1, 3-16:1, 4-18:1), mitochondrial membrane (r_2571)
   CDP-diacylglycerol (1-18:1, 2-16:1) + phosphatidylglycerol (1-16:1, 2-18:1) -> H+ + CMP + cardiolipin (1-18:1, 2-16:1, 3-16:1, 4-18:1)  (mitochondrial membrane)
   Genes: CRD1

12780. CL synthase (1-16:0, 2-18:1, 3-16:1, 4-18:1), mitochondrial membrane (r_2577)
   CDP-diacylglycerol (1-16:0, 2-18:1) + phosphatidylglycerol (1-16:1, 2-18:1) -> H+ + CMP + cardiolipin (1-16:0, 2-18:1, 3-16:1, 4-18:1)  (mitochondrial membrane)
   Genes: CRD1

12781. CL synthase (1-16:1, 2-18:1, 3-16:1, 4-18:1), mitochondrial membrane (r_2583)
   CDP-diacylglycerol (1-16:1, 2-18:1) + phosphatidylglycerol (1-16:1, 2-18:1) -> H+ + CMP + cardiolipin (1-16:1, 2-18:1, 3-16:1, 4-18:1)  (mitochondrial membrane)
   Genes: CRD1

12782. PG phospholipase C (1-16:1, 2-18:1), mitochondrial membrane (r_3103)
   H2O + phosphatidylglycerol (1-16:1, 2-18:1) -> H+ + glycerol 3-phosphate + diglyceride (1-16:1, 2-18:1)  (mitochondrial membrane)
   Genes: PGC1

12783. phosphatidylglycerolphosphate synthase (1-16:0, 2-16:1), mitochondrial membrane (r_2536)
   CDP-diacylglycerol (1-16:0, 2-16:1) + glycerol 3-phosphate -> H+ + CMP + 3-(3-sn-phosphatidyl)-sn-glycerol 1-phosphate (1-16:0, 2-16:1)  (mitochondrial membrane)
   Genes: PGS1

12784. PGP phosphatase (1-16:0, 2-16:1), mitochondrial membrane (r_2542)
   3-(3-sn-phosphatidyl)-sn-glycerol 1-phosphate (1-16:0, 2-16:1) + H2O -> phosphatidylglycerol (1-16:0, 2-16:1) + phosphate  (mitochondrial membrane)
   Genes: GEP4

12785. CL synthase (1-16:0, 2-16:1, 3-16:0, 4-16:1), mitochondrial membrane (r_2548)
   CDP-diacylglycerol (1-16:0, 2-16:1) + phosphatidylglycerol (1-16:0, 2-16:1) -> H+ + CMP + cardiolipin (1-16:0, 2-16:1, 3-16:0, 4-16:1)  (mitochondrial membrane)
   Genes: CRD1

12786. CL (1-16:0, 2-16:1, 3-16:0, 4-16:1) phospholipase (1-position), mitochondrial membrane (r_2584)
   H2O + cardiolipin (1-16:0, 2-16:1, 3-16:0, 4-16:1) -> H+ + monolysocardiolipin (2-16:1, 3-16:0, 4-16:1) + palmitate  (mitochondrial membrane)
   Genes: CLD1

12787. CL (1-16:0, 2-16:1, 3-16:0, 4-16:1) phospholipase (3-position), mitochondrial membrane (r_2602)
   H2O + cardiolipin (1-16:0, 2-16:1, 3-16:0, 4-16:1) -> H+ + palmitate + monolysocardiolipin (1-16:0, 2-16:1, 4-16:1)  (mitochondrial membrane)
   Genes: CLD1